Riboflavin metabolism in an organism or community that the file does not name
Subsystem of finalModels (diCenzo-GC/S_meliloti_pSymA_swapping), a genome-scale metabolic model of an organism or community that the file does not name. It holds 9 reactions and 7 genes.
The model file names no subsystems; reactions are grouped by the subsystem or pathway that their identifiers have in BiGG, VMH, KEGG or MetaCyc, so a group may be only a fragment of its pathway.

reaction | equation | compartment | EC | gene rule | PMID
GTP 7,8-8,9-dihydrolase (pyrophosphate-forming) | 3 H2O + GTP → PPi + H+ + Formate + 2,5-Diamino-6-(5'-phosphoribosylamino)-4-pyrimidineone | cytosol | 3.5.4.25 | smc00008 or (smc00008) | -
2,5-Diamino-6-hydroxy-4-(5-phosphoribosylamino)-pyrimidine | H2O + H+ + 2,5-Diamino-6-(5'-phosphoribosylamino)-4-pyrimidineone → NH3 + 5-Amino-6--5-phosphoribosylaminouracil | cytosol | 3.5.4.26 | ((smc01772 and smc01772) or smc02414) or (((smc01772 and smc01772) or smc02414)) | -
5-amino-6-(5-phosphoribitylamino)uracil:NADP+ 1'-oxidoreductase | NADP + 5-Amino-6--5-phosphoribitylaminouracil ⇌ NADPH + H+ + 5-Amino-6--5-phosphoribosylaminouracil | cytosol | 1.1.1.193 | smc01772 or (smc01772) | -
pyrimidine phosphatase | H2O + 5-Amino-6--5-phosphoribitylaminouracil → H+ + Phosphate + 4--1-D-Ribitylamino-5-aminouracil | cytosol | 3.1.3.-, 3.1.3.104 | unknown gene | -
6,7-Dimethyl-8-(1-D-ribityl)lumazine:6,7-dimethyl-8-(1-D-ribityl) | 4--1-D-Ribitylamino-5-aminouracil + 3-4-dihydroxy-2-butanone4-phosphate ⇌ 2 H2O + H+ + Phosphate + 6-7-Dimethyl-8--1-D-ribityllumazine | cytosol | 2.5.1.78 | (smc01609 or smc01777) or ((smc01609 or smc01777)) | -
6,7-Dimethyl-8-(1-D-ribityl)lumazine:6,7-dimethyl-8-(1-D-ribityl) | 2 6-7-Dimethyl-8--1-D-ribityllumazine → Riboflavin + 4--1-D-Ribitylamino-5-aminouracil | cytosol | 2.5.1.9 | smc01773 or (smc01773) | -
ATP:riboflavin 5'-phosphotransferase | Riboflavin + ATP ⇌ ADP + FMN | cytosol | 2.7.1.26 | (smc00909 and smc00909) or ((smc00909 and smc00909)) | -
ATP:FMN adenylyltransferase | ATP + FMN → FAD + PPi | cytosol | 2.7.7.2 | (smc00909 and smc00909) or ((smc00909 and smc00909)) | -
3,4-Dihydroxy-2-butanone 4-phosphate synthase | D-Ribulose5-phosphate → H+ + Formate + 3-4-dihydroxy-2-butanone4-phosphate | cytosol | 4.1.99.12 | (smc00008 and smc00008) or ((smc00008 and smc00008)) | -

Genes: smc01773, smc00909, smc00008, smc01772, smc02414, smc01609, smc01777